Lysine biosynthesis - Bordetella bronchiseptica MO149
KEGG pathway bbm00300
Organism: Bordetella bronchiseptica MO149 (Prokaryotes > Bacteria > Betaproteobacteria > Bordetella)
Genes are placed on KEGG's reference pathway by orthology. The organism may not use every step.
Class: Metabolism > Amino acid metabolism

## Lysine biosynthesis, succinyl-DAP pathway, aspartate => lysine (module M00016, complete in this genome)
Step 1: L-Aspartate => 4-Phospho-L-aspartate. ATP + L-Aspartate <=> ADP + 4-Phospho-L-aspartate (R00480, EC 2.7.2.4). Catalysed by aspartate kinase: ask (BN115_1641).
Step 2: 4-Phospho-L-aspartate => L-Aspartate 4-semialdehyde. L-Aspartate 4-semialdehyde + Orthophosphate + NADP+ <=> 4-Phospho-L-aspartate + NADPH + H+ (R02291, EC 1.2.1.11). Catalysed by aspartate-semialdehyde dehydrogenase: asd (BN115_2903).
Step 3: L-Aspartate 4-semialdehyde => (2S,4S)-4-Hydroxy-2,3,4,5-tetrahydrodipicolinate. L-Aspartate 4-semialdehyde + Pyruvate <=> (2S,4S)-4-Hydroxy-2,3,4,5-tetrahydrodipicolinate + H2O (R10147, EC 4.3.3.7). Catalysed by 4-hydroxy-tetrahydrodipicolinate synthase: BN115_4397, BN115_0100, dapA (BN115_0660), dapA (BN115_1054), BN115_2083, dapA (BN115_1615).
Step 4: (2S,4S)-4-Hydroxy-2,3,4,5-tetrahydrodipicolinate => 2,3,4,5-Tetrahydrodipicolinate. 2,3,4,5-Tetrahydrodipicolinate + NAD+ + H2O <=> (2S,4S)-4-Hydroxy-2,3,4,5-tetrahydrodipicolinate + NADH + H+ (R04198, EC 1.17.1.8). Catalysed by 4-hydroxy-tetrahydrodipicolinate reductase: dapB (BN115_3620). Alternatively: 2,3,4,5-Tetrahydrodipicolinate + NADP+ + H2O <=> (2S,4S)-4-Hydroxy-2,3,4,5-tetrahydrodipicolinate + NADPH + H+ (R04199, EC 1.17.1.8). Catalysed by 4-hydroxy-tetrahydrodipicolinate reductase: dapB.
Step 5: 2,3,4,5-Tetrahydrodipicolinate => N-Succinyl-2-L-amino-6-oxoheptanedioate. Succinyl-CoA + 2,3,4,5-Tetrahydrodipicolinate + H2O <=> CoA + N-Succinyl-2-L-amino-6-oxoheptanedioate (R04365, EC 2.3.1.117). Catalysed by 2,3,4,5-tetrahydropyridine-2,6-dicarboxylate N-succinyltransferase: dapD (BN115_2853).
Step 6: N-Succinyl-2-L-amino-6-oxoheptanedioate <=> N-Succinyl-LL-2,6-diaminoheptanedioate. N-Succinyl-LL-2,6-diaminoheptanedioate + 2-Oxoglutarate <=> N-Succinyl-2-L-amino-6-oxoheptanedioate + L-Glutamate (R04475, EC 2.6.1.17). Catalysed by acetylornithine/N-succinyldiaminopimelate aminotransferase: argD (BN115_3047), argM (BN115_4608); N-succinyldiaminopimelate aminotransferase: dapC (BN115_2852).
Step 7: N-Succinyl-LL-2,6-diaminoheptanedioate => LL-2,6-Diaminoheptanedioate. N-Succinyl-LL-2,6-diaminoheptanedioate + H2O <=> Succinate + LL-2,6-Diaminoheptanedioate (R02734, EC 3.5.1.18). Catalysed by succinyl-diaminopimelate desuccinylase: dapE (BN115_2854), BN115_2753.
Step 8: LL-2,6-Diaminoheptanedioate <=> meso-2,6-Diaminoheptanedioate (R02735, EC 5.1.1.7). Catalysed by diaminopimelate epimerase: dapF (BN115_0180).
Step 9: meso-2,6-Diaminoheptanedioate => L-Lysine. meso-2,6-Diaminoheptanedioate <=> L-Lysine + CO2 (R00451, EC 4.1.1.20). Catalysed by diaminopimelate decarboxylase: lysA (BN115_0066).

## Further reactions
2-Oxoadipate <=> L-2-Aminoadipate. L-2-Aminoadipate + 2-Oxoglutarate <=> 2-Oxoadipate + L-Glutamate (R01939, EC 2.6.1.39). Catalysed by 2-aminoadipate transaminase: BN115_0098, BN115_0225.
meso-2,6-Diaminoheptanedioate => UDP-N-acetylmuramoyl-L-alanyl-gamma-D-glutamyl-meso-2,6-diaminopimelate. ATP + UDP-N-acetylmuramoyl-L-alanyl-D-glutamate + meso-2,6-Diaminoheptanedioate <=> ADP + Orthophosphate + UDP-N-acetylmuramoyl-L-alanyl-gamma-D-glutamyl-meso-2,6-diaminopimelate (R02788, EC 6.3.2.13). Catalysed by MurE/MurF fusion protein: murE (BN115_3884).
UDP-N-acetylmuramoyl-L-alanyl-gamma-D-glutamyl-meso-2,6-diaminopimelate => UDP-N-acetylmuramoyl-L-alanyl-D-glutamyl-6-carboxy-L-lysyl-D-alanyl-D-alanine. ATP + UDP-N-acetylmuramoyl-L-alanyl-gamma-D-glutamyl-meso-2,6-diaminopimelate + D-Alanyl-D-alanine <=> ADP + Orthophosphate + UDP-N-acetylmuramoyl-L-alanyl-D-glutamyl-6-carboxy-L-lysyl-D-alanyl-D-alanine (R04617, EC 6.3.2.10). Catalysed by MurE/MurF fusion protein: murE.
L-Homoserine <=> L-Aspartate 4-semialdehyde. L-Homoserine + NAD+ <=> L-Aspartate 4-semialdehyde + NADH + H+ (R01773, EC 1.1.1.3). Catalysed by homoserine dehydrogenase: BN115_3111.
L-Homoserine <=> L-Aspartate 4-semialdehyde. L-Homoserine + NADP+ <=> L-Aspartate 4-semialdehyde + NADPH + H+ (R01775, EC 1.1.1.3). Catalysed by homoserine dehydrogenase: BN115_3111.

## Modules complete in this genome
Lysine biosynthesis, succinyl-DAP pathway, aspartate => lysine (M00016)
